SRR9274829.asm1 (Gibbons-Lab/2021_microbiome_course_data): Cysteine Metabolism
Organism: an organism or community that the file does not name
13 reactions and 12 genes.
The model file names no subsystems; reactions are grouped by the subsystem or pathway that their identifiers have in BiGG, VMH, KEGG or MetaCyc, so a group may be only a fragment of its pathway.

1. 3-sulfino-alanine transaminase (irreversible) (3SALATAi), EC 2.6.1.1
   3-Sulfino-L-alanine + 2-Oxoglutarate + H+ <=> 3-Sulfinopyruvate + L-Glutamate  (cytosol)
   Genes: k141_30_5

2. Alanyl aminopeptidase (cys-gly) (AMPTASECG), EC 3.4.11.1, 3.4.11.2, 3.4.11.23, 3.4.13.-, 3.4.13.18
   Cys Gly + H2O => L-Cysteine + Glycine  (cytosol)
   Genes: k141_0_109 or k141_15_24 or k141_15_51

3. Cysteine Desulfhydrase (CYSDS), EC 4.4.1.1, 4.4.1.28, 4.4.1.8
   L-Cysteine + H2O => Hydrogen sulfide + Ammonium + Pyruvate  (cytosol)
   Genes: k141_0_72 or k141_19_14 or k141_30_25 or k141_47_49

4. Cysteine synthase (CYSS), EC 2.5.1.47, 2.5.1.65
   O-Acetyl-L-serine + Hydrogen sulfide => Acetate + L-Cysteine + H+  (cytosol)
   Genes: k141_0_73 or k141_27_155

5. Cysteine desulfurase (CYSDSF)
   L-Cysteine <=> L-Alanine + Sulfur  (cytosol)
   Genes: k141_15_24

6. Cysteine transaminase (CYSTA), EC 2.6.1.1, 2.6.1.3
   2-Oxoglutarate + L-Cysteine => L-Glutamate + Mercaptopyruvate  (cytosol)
   Genes: k141_17_19 or k141_30_5

7. Cysteine synthase (CYSS_2), EC 2.5.1.47, 2.5.1.65
   O-Acetyl-L-serine + Hydrogen sulfide => Acetate + L-Cysteine + H+  (cytosol)
   Genes: k141_0_73

8. ASPA2
   3-Sulfino-L-alanine + 2-Oxoglutarate + H+ => 3-Sulfinopyruvate + L-Glutamate  (cytosol)
   Genes: k141_30_5

9. Phosphoadenylyl-sulfate reductase (thioredoxin) (PAPSR), EC 1.8.4.8
   3'-Phosphoadenylyl sulfate + Reduced thioredoxin => 2 H+ + Adenosine 3',5'-bisphosphate + Sulfite + Oxidized thioredoxin  (cytosol)
   Genes: k141_16_26

10. Serine O-acetyltransferase (SERAT), EC 2.3.1.30
   Acetyl-CoA + L-Serine <=> O-Acetyl-L-serine + Coenzyme A  (cytosol)

11. Cysteine synthase  Thiosulfate (AHSERL4), EC 2.5.1.47, 2.5.1.49, 4.2.99.8
   O-Acetyl-L-serine + Reduced thioredoxin + Thiosulfate => Acetate + L-Cysteine + H+ + Sulfite + Oxidized thioredoxin  (cytosol)
   Genes: k141_0_73 or k141_27_155

12. O-acetyl-L-serine sulfhydrylase (SLCYSS), EC 2.5.1.47
   O-Acetyl-L-serine + Thiosulfate => Acetate + S-Sulfo-L-cysteine  (cytosol)
   Genes: k141_0_72 or k141_0_73

13. S-sulfo-L-cysteine sulfite lyase (SCYSSL)
   2 Reduced glutathione + S-Sulfo-L-cysteine => L-Cysteine + Oxidized glutathione + H+ + Sulfite  (cytosol)